Cationic antimicrobial peptide (CAMP) resistance - Neisseria meningitidis WUE 2594 (serogroup A)
KEGG pathway nmw01503
Organism: Neisseria meningitidis WUE 2594 (serogroup A) (Prokaryotes > Bacteria > Betaproteobacteria > Neisseria)
The steps and any description are KEGG's general ones. This genome's genes are matched to them by orthology.
Class: Human Diseases > Drug resistance: antimicrobial

Interactions and regulation (reference wiring, genes placed by orthology):
Key: -> activation, -| inhibition, => induced expression, =| repressed expression, --- binding, -+- dissociation, ..> indirect effect, -/- lost interaction, ... state change.
mtrC --- mtrD
the complex of mtrC + mtrD --- NMAA_1449 [tolC]
lpxA -> KDO2-lipid A

Genes:
NMAA_1356: putative sulfatase [K03760; EC 2.7.8.43]
NMAA_0174: conserved hypothetical integral membrane protein [K19239]
NMAA_1483: amiC; [K01448; EC 3.5.1.28]
NMAA_1332: putative amidase [K01448; EC 3.5.1.28]
NMAA_0779: N-acetylmuramoyl-L-alanine amidase [K01448; EC 3.5.1.28]
NMAA_0862: putative amidase [K01448; EC 3.5.1.28]
NMAA_0375: putative Do-like serine protease [K04771; EC 3.4.21.107]
dsbA (NMAA_1528): dsbA; [K03673; EC 1.8.4.15]
dsbA2 (NMAA_1685): thiol:disulfide interchange lipoprotein DsbA2 [K03673; EC 1.8.4.15]
dsbA1 (NMAA_1702): thiol:disulfide interchange lipoprotein DsbA1 [K03673; EC 1.8.4.15]
ppiA (NMAA_0997): peptidyl-prolyl cis-trans isomerase A (PPIase A; rotamase A; cyclophilin A) [K03767; EC 5.2.1.8]
mtrC (NMAA_1427): membrane fusion protein MtrC [K03585]
mtrD (NMAA_1426): drug efflux transport protein MtrD [K18138]
NMAA_1449: putative TolC outer membrane protein [K12340]
lpxA (NMAA_1801): acyl-[acyl-carrier-protein]-UDP-N-acetylglucosa mine O-acyltransferase (UDP-N-acetylglucosamine acyltransferase) [K00677; EC 2.3.1.129]
